One subsystem of SRR9206349.asm1 (Gibbons-Lab/2021_microbiome_course_data), a genome-scale metabolic model of an organism or community that the file does not name: 14 reactions and 11 genes.
The model file names no subsystems; reactions are grouped by the subsystem or pathway that their identifiers have in BiGG, VMH, KEGG or MetaCyc, so a group may be only a fragment of its pathway.

reaction | equation | compartment | EC | gene rule | PMID
Agmatine deaminase | Agmatine + H2O -> N-Carbamoylputrescine + Ammonium | cytosol | 3.5.3.12 | k141_86_10 | -
N-carbamoylputrescine amidohydrolase | N-Carbamoylputrescine + 2 H2O + H+ -> Bicarbonate + Ammonium + Putrescine | cytosol | - | k141_86_11 | -
Allantoinase | Allantoin + H2O -> Allantoate + H+ | cytosol | 3.5.2.5 | k141_46_5 or k141_80_4 | -
Glycine cleavage system, cytosol | CO2 + 5,10-Methylenetetrahydrofolate + NADH + Ammonium -> Glycine + NAD+ + 5,6,7,8-Tetrahydrofolate | cytosol | 1.4.4.2, 1.8.1.4, 2.1.2.10 | k141_70_18 | -
NADH:flavorubredoxin oxidoreductase | H+ + NADH + 2 Nitric oxide -> H2O + Nitrous oxide + NAD+ | cytosol | 1.7.1.14 | k141_52_51 | -
Nitrous oxide reductase (nadh) | H+ + Nitrous oxide + NADH -> H2O + Nitrogen + NAD+ | cytosol | 1.7.99.6 | k141_74_5 | -
Nitrite Reductase (NADPH) | 5 H+ + 3 NADPH + Nitrite -> 2 H2O + 3 NADP+ + Ammonium | cytosol | 1.7.1.4 | k141_44_7 | -
Nitrite Reductase (Ubiquinole-8, periplasm) | 2 H+ [periplasm] + Nitrite [periplasm] + 3 Ubiquinol-8 [cytosol] -> 2 H2O [periplasm] + Ammonium [periplasm] + 3 Ubiquinone-8 [cytosol] | several | - | k141_137_5 | -
Nitrite Reductase (Menaquinole-8, periplasm) | 2 H+ [periplasm] + 3 Menaquinol 8 [cytosol] + Nitrite [periplasm] -> 2 H2O [periplasm] + 3 Menaquinone 8 [cytosol] + Ammonium [periplasm] | several | - | k141_137_5 | -
Nitrite reductase (NADH) | 4 H+ + 3 NADH + Nitrite -> H2O + 3 NAD+ + Ammonium hydroxide | cytosol | - | k141_44_7 | -
Nitrite reductase (NADPH) | 4 H+ + 3 NADPH + Nitrite -> H2O + 3 NADP+ + Ammonium hydroxide | cytosol | 1.7.1.4 | k141_44_7 | -
Ureidoglycolate hydrolase | H2O + 2 H+ + (-)-Ureidoglycolate -> CO2 + Glyoxylate + 2 Ammonium | cytosol | 3.5.1.116, 3.5.3.19 | - | -
Glutamate dehydrogenase (NAD) | L-Glutamate + H2O + NAD+ <-> 2-Oxoglutarate + 2 H+ + NADH + Ammonia | cytosol | 1.4.1.2, 1.4.1.3, 1.4.1.4 | k141_136_96 | -
L-glutamate ferredoxin oxidoreductase | 2-Oxoglutarate + 2 Reduced ferredoxin + L-Glutamine + 2 H+ -> 2 Oxidized ferredoxin + 2 L-Glutamate | cytosol | 1.4.7.1 | k141_132_24 | -

Genes: k141_86_10, k141_46_5, k141_80_4, k141_86_11, k141_136_96, k141_132_24, k141_70_18, k141_74_5, k141_52_51, k141_44_7, k141_137_5

Subsystem: Nitrogen metabolism